A KEGG organism pathway
Organism: Microbacterium sp. SGAir0570 (Prokaryotes > Bacteria > Actinomycetota > Microbacterium)
Genes are placed on KEGG's reference pathway by orthology. The organism may not use every step.

## Genes
  C1N74_09745: 16S ribosomal RNA [K01977]
  C1N74_13125: 16S ribosomal RNA [K01977]
  C1N74_09740: 23S ribosomal RNA [K01980]
  C1N74_13120: 23S ribosomal RNA [K01980]
  rrf (C1N74_09735): 5S ribosomal RNA [K01985]
  rrf (C1N74_13115): 5S ribosomal RNA [K01985]
  C1N74_06000: 30S ribosomal protein S1 [K02945]
  rpsB (C1N74_07720): 30S ribosomal protein S2 [K02967]
  C1N74_14055: 30S ribosomal protein S3 [K02982]
  C1N74_06820: 30S ribosomal protein S4 [K02986]
  C1N74_14005: 30S ribosomal protein S5 [K02988]
  C1N74_15630: 30S ribosomal protein S6 [K02990]
  C1N74_14115: 30S ribosomal protein S7 [K02992]
  C1N74_14020: 30S ribosomal protein S8 [K02994]
  C1N74_13360: 30S ribosomal protein S9 [K02996]
  C1N74_14090: 30S ribosomal protein S10 [K02946]
  C1N74_13960: 30S ribosomal protein S11 [K02948]
  C1N74_14120: 30S ribosomal protein S12 [K02950]
  C1N74_13965: 30S ribosomal protein S13 [K02952]
  C1N74_14890: 30S ribosomal protein S14 [K02954]
  C1N74_04995: 30S ribosomal protein S15 [K02956]
  C1N74_07535: 30S ribosomal protein S16 [K02959]
  C1N74_14040: 30S ribosomal protein S17 [K02961]
  rpsR (C1N74_15620): 30S ribosomal protein S18 [K02963]
  C1N74_14065: 30S ribosomal protein S19 [K02965]
  C1N74_08285: 30S ribosomal protein S20 [K02968]
  C1N74_04350: 50S ribosomal protein L1 [K02863]
  C1N74_14070: 50S ribosomal protein L2 [K02886]
  C1N74_14085: 50S ribosomal protein L3 [K02906]
  C1N74_14080: 50S ribosomal protein L4 [K02926]
  C1N74_14025: 50S ribosomal protein L5 [K02931]
  C1N74_14015: 50S ribosomal protein L6 [K02933]
  C1N74_15615: 50S ribosomal protein L9 [K02939]
  C1N74_04405: 50S ribosomal protein L10 [K02864]
  rplK (C1N74_04345): 50S ribosomal protein L11 [K02867]
  C1N74_04410: 50S ribosomal protein L7/L12 [K02935]
  C1N74_13365: 50S ribosomal protein L13 [K02871]
  C1N74_14035: 50S ribosomal protein L14 [K02874]
  C1N74_14050: 50S ribosomal protein L16 [K02878]
  C1N74_13950: 50S ribosomal protein L17 [K02879]
  C1N74_14010: 50S ribosomal protein L18 [K02881]
  C1N74_07565: 50S ribosomal protein L19 [K02884]
  C1N74_05255: 50S ribosomal protein L20 [K02887]
  rplU (C1N74_08160): 50S ribosomal protein L21 [K02888]
  C1N74_14060: 50S ribosomal protein L22 [K02890]
  C1N74_14075: 50S ribosomal protein L23 [K02892]
  C1N74_14030: 50S ribosomal protein L24 [K02895]
  C1N74_09330: 50S ribosomal protein L25 [K02897]
  C1N74_08165: 50S ribosomal protein L27 [K02899]
  rpmB (C1N74_14900): 50S ribosomal protein L28 [K02902]
  C1N74_14045: 50S ribosomal protein L29 [K02904]
  rpmE2 (C1N74_06245): type B 50S ribosomal protein L31 [K02909]
  rpmF (C1N74_07465): 50S ribosomal protein L32 [K02911]
  rpmG (C1N74_14895): 50S ribosomal protein L33 [K02913]
  C1N74_15975: 50S ribosomal protein L34 [K02914]
  C1N74_05250: 50S ribosomal protein L35 [K02916]
  C1N74_04750: 50S ribosomal protein L36 [K02919]
  C1N74_13970: 50S ribosomal protein L36 [K02919]

Name of this pathway: Ribosome - Microbacterium sp. SGAir0570
KEGG pathway mics03010
Class: Genetic Information Processing > Translation
